A KEGG organism pathway
Organism: Serratia surfactantfaciens (Prokaryotes > Bacteria > Enterobacteria > Serratia)
Genes are placed on KEGG's reference pathway by orthology. The organism may not use every step.
Only part of this genome's gene assignments is listed here.

[Reactions]
Hydrogen sulfide => L-Cysteine. O-Acetyl-L-serine + Hydrogen sulfide <=> L-Cysteine + Acetate (R00897, EC 2.5.1.47). Catalysed by cysteine synthase: ATE40_001940, ATE40_014440.
Links Tetrathionate and Thiosulfate. Tetrathionate + 2 e- <=> 2 Thiosulfate (R10150). Catalysed by tetrathionate reductase subunit A: ATE40_013325; tetrathionate reductase subunit B: ATE40_013335; tetrathionate reductase subunit C: ATE40_013330.

The pathway described above: Sulfur cycle - Serratia surfactantfaciens
KEGG pathway ssur01320
Class: Pathway map

[Modules complete in this genome]
Cysteine biosynthesis, serine => cysteine (M00021)
